Glycerolipid metabolism in an organism or community that the file does not name
Subsystem of tarmodel019D (hongzhonglu/AlphaGEM), a genome-scale metabolic model of an organism or community that the file does not name. It holds 13 reactions and 6 genes.
The model file names no subsystems; reactions are grouped by the subsystem or pathway that their identifiers have in BiGG, VMH, KEGG or MetaCyc, so a group may be only a fragment of its pathway.

1. alcohol dehydrogenase (glycerol, NADP) (ALCD19y), EC 1.1.1.2, 1.1.1.21, 1.1.1.372
   D-Glyceraldehyde + H+ + NADPH => Glycerol + NADP+  (cytosol)
   Genes: 2_1871 or 2_1871
   Rhea 23595; KEGG R01041; MetaNetX MNXR95711

2. diacylglycerol kinase (DACGKIN), EC 2.7.1.107
   1,2-Diacyl-sn-glycerol (didodecanoyl, n-C12:0) + ATP => ADP + H+ + 1,2-didodecanoyl-sn-glycerol 3-phosphate  (cytosol)
   Genes: 3_472
   Rhea 10272; KEGG R02240; MetaNetX MNXR107399, MNXR115829

3. dihydroxyacetone kinase (DHAK), EC 2.7.1.29
   ATP + Dihydroxyacetone => ADP + Dihydroxyacetone phosphate + H+  (cytosol)
   Genes: 3_5086
   Rhea 15776; KEGG R01011; MetaNetX MNXR97361

4. D-Glyceraldehyde dehydrogenase (GLYALDDr), EC 1.2.1.3
   D-Glyceraldehyde + H2O + NAD+ => (R)-Glycerate + 2 H+ + NADH  (cytosol)
   Genes: 3_1783 or 3_1783 or 2_1715 or 3_1783 or 3_1211
   Rhea 30786; KEGG R01752; MetaNetX MNXR100310

5. Phosphatidate phosphatase (n-C15:0) (PAPA150), EC 3.1.3.4
   H2O + 1,2-dipentadecanoyl-sn-glycerol 3-phosphate => 1,2-Diacyl-sn-glycerol (dipentadecanoyl, n-C15:0) + Phosphate  (cytosol)
   Rhea 27432; KEGG R02239; MetaNetX MNXR107398

6. Phosphatidate phosphatase (n-C17:0) (PAPA170), EC 3.1.3.4
   H2O + 1,2-diheptadecanoyl-sn-glycerol 3-phosphate => 1,2-Diacyl-sn-glycerol (diheptadecanoyl, n-C17:0) + Phosphate  (cytosol)
   Rhea 27432; KEGG R02239; MetaNetX MNXR107398

7. Phosphatidate phosphatase (ante-iso-C15:0) (PAPAai150), EC 3.1.3.4
   H2O + 1,2-diante-isopentadecanoyl-sn-glycerol 3-phosphate => 1,2-Diacyl-sn-glycerol (diante-isopentadecanoyl, ante-iso-C15:0) + Phosphate  (cytosol)
   Rhea 27432; KEGG R02239; MetaNetX MNXR107398

8. Phosphatidate phosphatase (ante-iso-C17:0) (PAPAai170), EC 3.1.3.4
   H2O + 1,2-diante-isoheptadecanoyl-sn-glycerol 3-phosphate => 1,2-Diacyl-sn-glycerol (diante-isoheptadecanoyl, ante-iso-C17:0) + Phosphate  (cytosol)
   Rhea 27432; KEGG R02239; MetaNetX MNXR107398

9. Phosphatidate phosphatase (iso-C14:0) (PAPAi140), EC 3.1.3.4
   H2O + 1,2-diisotetradecanoyl-sn-glycerol 3-phosphate => 1,2-Diacyl-sn-glycerol (diisotetradecanoyl, iso-C14:0) + Phosphate  (cytosol)
   Rhea 27432; KEGG R02239; MetaNetX MNXR107398

10. Phosphatidate phosphatase (iso-C15:0) (PAPAi150), EC 3.1.3.4
   H2O + 1,2-diisopentadecanoyl-sn-glycerol 3-phosphate => 1,2-Diacyl-sn-glycerol (diisopentadecanoyl, iso-C15:0) + Phosphate  (cytosol)
   Rhea 27432; KEGG R02239; MetaNetX MNXR107398

11. Phosphatidate phosphatase (iso-C16:0) (PAPAi160), EC 3.1.3.4
   H2O + 1,2-diisohexadecanoyl-sn-glycerol 3-phosphate => 1,2-Diacyl-sn-glycerol (diisohexadecanoyl, iso-C16:0) + Phosphate  (cytosol)
   Rhea 27432; KEGG R02239; MetaNetX MNXR107398

12. Phosphatidate phosphatase (iso-C17:0) (PAPAi170), EC 3.1.3.4
   H2O + 1,2-diisoheptadecanoyl-sn-glycerol 3-phosphate => 1,2-Diacyl-sn-glycerol (diisoheptadecanoyl, iso-C17:0) + Phosphate  (cytosol)
   Rhea 27432; KEGG R02239; MetaNetX MNXR107398

13. Phosphatidate phosphatase (iso-C18:0) (PAPAi180), EC 3.1.3.4
   H2O + 1,2-diisooctadecanoyl-sn-glycerol 3-phosphate => 1,2-Diacyl-sn-glycerol (diisooctadecanoyl, iso-C18:0) + Phosphate  (cytosol)
   Rhea 27432; KEGG R02239; MetaNetX MNXR107398